One subsystem of E. coli iJR904 (bioasp/meneco-pp), a genome-scale metabolic model of an organism or community that the file does not name: 7 reactions.
The model file names no subsystems; reactions are grouped by the subsystem or pathway that their identifiers have in BiGG, VMH, KEGG or MetaCyc, so a group may be only a fragment of its pathway.

reaction | equation | compartment | EC | gene rule | PMID
Aspartate-semialdehyde dehydrogenase | L-Aspartate 4-semialdehyde + NADP+ + Phosphate ⇌ H+ + NADPH + 4-Phospho-L-aspartate | cytosol | 1.2.1.11 | - | -
Dihydrodipicolinate reductase (NADPH) | 2,3-Dihydrodipicolinate + H+ + NADPH → NADP+ + 2,3,4,5-Tetrahydrodipicolinate | cytosol | 1.3.1.26 | - | -
Tetrahydrodipicolinate succinylase | H2O + Succinyl-CoA + 2,3,4,5-Tetrahydrodipicolinate → N-Succinyl-2-L-amino-6-oxoheptanedioate + CoA | cytosol | 2.3.1.117 | - | -
Succinyldiaminopimelate transaminase | 2-Oxoglutarate + N-Succinyl-LL-2,6-diaminoheptanedioate ⇌ glu-L + N-Succinyl-2-L-amino-6-oxoheptanedioate | cytosol | 2.6.1.17 | - | -
Lysine decarboxylase | H+ + lys-L → CO2 + 1,5-Diaminopentane | cytosol | 4.1.1.18 | - | -
Succinyl-diaminopimelate desuccinylase | H2O + N-Succinyl-LL-2,6-diaminoheptanedioate → Succinate + 26dap-LL | cytosol | 3.5.1.18 | - | -
Threonine synthase | H2O + O-Phospho-L-homoserine → thr-L + Phosphate | cytosol | 4.2.3.1 | - | -

Subsystem: Threonine and Lysine Metabolism